One subsystem of iCTH664 (maranasgroup/iCTH669), a genome-scale metabolic model of an organism or community that the file does not name: 56 reactions and 82 genes.
The model file names no subsystems; reactions are grouped by the subsystem or pathway that their identifiers have in BiGG, VMH, KEGG or MetaCyc, so a group may be only a fragment of its pathway.

reaction | equation | compartment | EC | gene rule | PMID
H2s transport (diffusion) | H2S_c [cytosol] <=> H2S_e [extracellular space] | several | - | - | -
meso-Butanediol transport via passive diffusion | S S 2 3 Butanediol c [cytosol] <=> S S 2 3 Butanediol e [extracellular space] | several | - | - | -
(R,R)-Butanediol transport via passive diffusion | BDOH_c [cytosol] <=> BDOH_e [extracellular space] | several | - | - | -
Pyroglutamate transport via passive diffusion | 5 Oxoproline c [cytosol] <=> 5 Oxoproline e [extracellular space] | several | - | - | -
inorganic phosphate transporter | Phosphate_e [extracellular space] => Phosphate_c [cytosol] | several | - | GenBank_phosphate_transporter_Clo1313_0551 | -
L alanine reversible transport via abc system | ATP_c [cytosol] + H2O_c [cytosol] + L Alanine e [extracellular space] <=> L Alanine c [cytosol] + H plus c [cytosol] + Phosphate_c [cytosol] + ADP_c [cytosol] | several | - | GenBank_spermidine/putrescine_ABC_transporter_ATPase_subunit_Clo1313_1472 or GenBank_binding__protein__dependent_transport_systems_inner_membrane_component_Clo1313_1473 or GenBank_binding__protein__dependent_transport_systems_inner_membrane_component_Clo1313_1474 | -
L glutamate transport via ABC system | ATP_c [cytosol] + H2O_c [cytosol] + L Glutamate e [extracellular space] <=> ADP_c [cytosol] + H plus c [cytosol] + L Glutamate c [cytosol] + Phosphate_c [cytosol] | several | 3.6.3.21 | GenBank_polar_amino_acid_ABC_transporter,_inner_membrane_subunit_Clo1313_0794 or GenBank_polar_amino_acid_ABC_transporter,_inner_membrane_subunit_Clo1313_2953 or GenBank_ABC_transporter_related_protein_Clo1313_0795 or GenBank_ABC_transporter_related_protein_Clo1313_2954 | -
L glutamine transport via ABC system | L Glutamine e [extracellular space] + ATP_c [cytosol] + H2O_c [cytosol] <=> L Glutamine c [cytosol] + Phosphate_c [cytosol] + ADP_c [cytosol] + H plus c [cytosol] | several | 3.6.3.21 | GenBank_urea_ABC_transporter,_ATP__binding_protein_UrtD_Clo1313_2494 or GenBank_ABC_transporter_related_protein_Clo1313_0833 or GenBank_urea_ABC_transporter,_ATP__binding_protein_UrtE_Clo1313_2493 | -
L leucinereversible transport via abc system | ATP_c [cytosol] + H2O_c [cytosol] + L Leucine e [extracellular space] <=> Phosphate_c [cytosol] + ADP_c [cytosol] + H plus c [cytosol] + L Leucine c [cytosol] | several | - | GenBank_inner__membrane_translocator_Clo1313_0079 or GenBank_inner__membrane_translocator_Clo1313_2347 or GenBank_ABC_transporter_related_protein_Clo1313_2472 | -
L phenylalanine reversible transport via abc system | ATP_c [cytosol] + H2O_c [cytosol] + L Phenylalanine e [extracellular space] <=> Phosphate_c [cytosol] + ADP_c [cytosol] + H plus c [cytosol] + L Phenylalanine c [cytosol] | several | - | GenBank_polar_amino_acid_ABC_transporter,_inner_membrane_subunit_Clo1313_0794 or GenBank_ABC_transporter_related_protein_Clo1313_0795 or GenBank_polar_amino_acid_ABC_transporter,_inner_membrane_subunit_Clo1313_2953 | -
L proline ABC type transporter | ATP_c [cytosol] + H2O_c [cytosol] + L Proline e [extracellular space] <=> Phosphate_c [cytosol] + ADP_c [cytosol] + H plus c [cytosol] + L Proline c [cytosol] | several | - | GenBank_spermidine/putrescine_ABC_transporter_ATPase_subunit_Clo1313_1472 or GenBank_binding__protein__dependent_transport_systems_inner_membrane_component_Clo1313_1473 or GenBank_binding__protein__dependent_transport_systems_inner_membrane_component_Clo1313_1474 | -
Formate transport in via abc system | ATP_c [cytosol] + H2O_c [cytosol] + Formate_e [extracellular space] <=> Phosphate_c [cytosol] + ADP_c [cytosol] + H plus c [cytosol] + Formate_c [cytosol] | several | - | - | -
L-lactate transport via abc type transporter | ATP_c [cytosol] + H2O_c [cytosol] + L Lactate e [extracellular space] <=> Phosphate_c [cytosol] + ADP_c [cytosol] + H plus c [cytosol] + L Lactate c [cytosol] | several | - | - | -
Pyruvate transport via abc-type transporter | ATP_c [cytosol] + H2O_c [cytosol] + Pyruvate_e [extracellular space] <=> Phosphate_c [cytosol] + ADP_c [cytosol] + H plus c [cytosol] + Pyruvate_c [cytosol] | several | - | - | -
D malate transport via abc system | ATP_c [cytosol] + H2O_c [cytosol] + L Malate e [extracellular space] <=> Phosphate_c [cytosol] + ADP_c [cytosol] + H plus c [cytosol] + L Malate c [cytosol] | several | - | - | -
Fumarate reversible transport via abc system | ATP_c [cytosol] + H2O_c [cytosol] + Fumarate_e [extracellular space] <=> Phosphate_c [cytosol] + ADP_c [cytosol] + H plus c [cytosol] + Fumarate_c [cytosol] | several | - | - | -
Ribose transport via abc system | ATP_c [cytosol] + H2O_c [cytosol] + Ribose_e [extracellular space] <=> ADP_c [cytosol] + H plus c [cytosol] + Ribose_c [cytosol] + Phosphate_c [cytosol] | several | 7.5.2.7 | GenBank_ABC_transporter_related_protein_Clo1313_0078 or GenBank_ABC_transporter_related_protein_Clo1313_1830 | -
polar amino acid transport system via abc system (valine) | ATP_c [cytosol] + H2O_c [cytosol] + L Valine e [extracellular space] <=> ADP_c [cytosol] + H plus c [cytosol] + L Valine c [cytosol] + Phosphate_c [cytosol] | several | 7.4.2.1 | GenBank_ABC_transporter_related_protein_Clo1313_0795 or GenBank_ABC_transporter_related_protein_Clo1313_2954 | -
polar amino acid transport system via abc system (aspartate) | ATP_c [cytosol] + H2O_c [cytosol] + L Aspartate e [extracellular space] <=> ADP_c [cytosol] + H plus c [cytosol] + L Aspartate c [cytosol] + Phosphate_c [cytosol] | several | 7.4.2.1 | GenBank_ABC_transporter_related_protein_Clo1313_0795 or GenBank_ABC_transporter_related_protein_Clo1313_2954 | -
polar amino acid transport system via abc system (isoleucine) | ATP_c [cytosol] + H2O_c [cytosol] + L Isoleucine e [extracellular space] <=> ADP_c [cytosol] + H plus c [cytosol] + L Isoleucine c [cytosol] + Phosphate_c [cytosol] | several | 7.4.2.1 | GenBank_ABC_transporter_related_protein_Clo1313_0795 or GenBank_ABC_transporter_related_protein_Clo1313_2954 | -
spermidine/putrescine transport system via abc system (spermidine) | ATP_c [cytosol] + H2O_c [cytosol] + Spermidine_e [extracellular space] <=> ADP_c [cytosol] + H plus c [cytosol] + Spermidine_c [cytosol] + Phosphate_c [cytosol] | several | 7.6.2.11 | GenBank_spermidine/putrescine_ABC_transporter_ATPase_subunit_Clo1313_1472 | -
spermidine/putrescine transport system via abc system (putrescine) | ATP_c [cytosol] + H2O_c [cytosol] + Putrescine_e [extracellular space] <=> ADP_c [cytosol] + H plus c [cytosol] + Putrescine_c [cytosol] + Phosphate_c [cytosol] | several | 7.6.2.11 | GenBank_spermidine/putrescine_ABC_transporter_ATPase_subunit_Clo1313_1472 | -
d-methionine transport system via abc system | ATP_c [cytosol] + H2O_c [cytosol] + D Methionine e [extracellular space] <=> ADP_c [cytosol] + H plus c [cytosol] + D Methionine c [cytosol] + Phosphate_c [cytosol] | several | 7.6.2.11 | GenBank_spermidine/putrescine_ABC_transporter_ATPase_subunit_Clo1313_1472 | -
cobalamin transport system via abc system | ATP_c [cytosol] + H2O_c [cytosol] + adenosylcobalamine aka vitain b12 aka coenzyme b12 aka Cobamamide [extracellular space] <=> ADP_c [cytosol] + H plus c [cytosol] + adenosylcobalamine aka vitain b12 aka coenzyme b12 [cytosol] + Phosphate_c [cytosol] | several | 7.6.2.8 | GenBank_ABC_transporter_related_protein_Clo1313_2426 | -
arginine/lysine/histidine transporter system via abc system (histidine) | ATP_c [cytosol] + H2O_c [cytosol] + L Histidine e [extracellular space] <=> ADP_c [cytosol] + H plus c [cytosol] + L Histidine c [cytosol] + Phosphate_c [cytosol] | several | 7.4.2.1 | GenBank_ABC_transporter_related_protein_Clo1313_0795 or GenBank_ABC_transporter_related_protein_Clo1313_2954 | -
general nucleoside transporter system via abc system (adenosine) | ATP_c [cytosol] + H2O_c [cytosol] + Adenine_e [extracellular space] <=> ADP_c [cytosol] + H plus c [cytosol] + Adenine_c [cytosol] + Phosphate_c [cytosol] | several | - | GenBank_ABC_transporter_related_protein_Clo1313_2345 and GenBank_inner__membrane_translocator_Clo1313_2346 and GenBank_inner__membrane_translocator_Clo1313_2347 | -
general nucleoside transporter system via abc system (cytidine) | ATP_c [cytosol] + H2O_c [cytosol] + Cytidine_e [extracellular space] <=> ADP_c [cytosol] + H plus c [cytosol] + Cytidine_c [cytosol] + Phosphate_c [cytosol] | several | - | GenBank_ABC_transporter_related_protein_Clo1313_2345 and GenBank_inner__membrane_translocator_Clo1313_2346 and GenBank_inner__membrane_translocator_Clo1313_2347 | -
general nucleoside transporter system via abc system (uridine) | ATP_c [cytosol] + H2O_c [cytosol] + Uridine_e [extracellular space] <=> ADP_c [cytosol] + H plus c [cytosol] + Uridine_c [cytosol] + Phosphate_c [cytosol] | several | - | GenBank_ABC_transporter_related_protein_Clo1313_2345 and GenBank_inner__membrane_translocator_Clo1313_2346 and GenBank_inner__membrane_translocator_Clo1313_2347 | -
general nucleoside transporter system via abc system (guanosine) | ATP_c [cytosol] + H2O_c [cytosol] + Guanosine_e [extracellular space] <=> ADP_c [cytosol] + H plus c [cytosol] + Guanosine_c [cytosol] + Phosphate_c [cytosol] | several | - | GenBank_ABC_transporter_related_protein_Clo1313_2345 and GenBank_inner__membrane_translocator_Clo1313_2346 and GenBank_inner__membrane_translocator_Clo1313_2347 | -
general nucleoside transporter system via abc system (thymidine) | ATP_c [cytosol] + H2O_c [cytosol] + Thymidine_e [extracellular space] <=> ADP_c [cytosol] + H plus c [cytosol] + Thymidine_c [cytosol] + Phosphate_c [cytosol] | several | - | GenBank_ABC_transporter_related_protein_Clo1313_2345 and GenBank_inner__membrane_translocator_Clo1313_2346 and GenBank_inner__membrane_translocator_Clo1313_2347 | -
Acetate reversible transport via abc system | ADP_c [cytosol] + H plus c [cytosol] + Acetate_c [cytosol] + Phosphate_c [cytosol] => ATP_c [cytosol] + H2O_c [cytosol] + Acetate_e [extracellular space] | several | - | - | -
Ammonia uptake via abc system | ATP_c [cytosol] + H2O_c [cytosol] + NH3_e [extracellular space] => ADP_c [cytosol] + H plus c [cytosol] + NH3_c [cytosol] + Phosphate_c [cytosol] | several | - | GenBank_glycoside_hydrolase_family_9_Clo1313_1396 | -
Energy coupling factor transporter for thiamine | Thiamin_e [extracellular space] + ATP_c [cytosol] + H2O_c [cytosol] <=> ADP_c [cytosol] + H plus c [cytosol] + Phosphate_c [cytosol] + Thiamin_c [cytosol] | several | - | GenBank_cobalt_transport_protein_Clo1313_0488 and (GenBank_hypothetical_protein_Clo1313_0530 or GenBank_methyl__accepting_chemotaxis_sensory_transducer_Clo1313_0707 or GenBank_transcriptional_repressor,_CopY_family_Clo1313_2485) and (GenBank_Cobalt_ATP__binding_cassette__like_protein_Clo1313_0476 or GenBank_ABC_transporter_related_protein_Clo1313_0487) | -
Energy coupling factor transporter for niacin | Niacin_e [extracellular space] + ATP_c [cytosol] + H2O_c [cytosol] <=> ADP_c [cytosol] + H plus c [cytosol] + Phosphate_c [cytosol] + Niacin_c [cytosol] | several | - | GenBank_cobalt_transport_protein_Clo1313_0488 and (GenBank_hypothetical_protein_Clo1313_0530 or GenBank_methyl__accepting_chemotaxis_sensory_transducer_Clo1313_0707 or GenBank_transcriptional_repressor,_CopY_family_Clo1313_2485) and (GenBank_Cobalt_ATP__binding_cassette__like_protein_Clo1313_0476 or GenBank_ABC_transporter_related_protein_Clo1313_0487) | -
Energy coupling factor transporter for pantothenate | R-pantothenate [extracellular space] + ATP_c [cytosol] + H2O_c [cytosol] <=> ADP_c [cytosol] + H plus c [cytosol] + Phosphate_c [cytosol] + R-pantothenate [cytosol] | several | - | GenBank_cobalt_transport_protein_Clo1313_0488 and (GenBank_hypothetical_protein_Clo1313_0530 or GenBank_methyl__accepting_chemotaxis_sensory_transducer_Clo1313_0707 or GenBank_transcriptional_repressor,_CopY_family_Clo1313_2485) and (GenBank_Cobalt_ATP__binding_cassette__like_protein_Clo1313_0476 or GenBank_ABC_transporter_related_protein_Clo1313_0487) | -
Energy coupling factor transporter for riboflavin | Riboflavin_e [extracellular space] + ATP_c [cytosol] + H2O_c [cytosol] <=> ADP_c [cytosol] + H plus c [cytosol] + Phosphate_c [cytosol] + Riboflavin_c [cytosol] | several | - | GenBank_cobalt_transport_protein_Clo1313_0488 and (GenBank_hypothetical_protein_Clo1313_0530 or GenBank_methyl__accepting_chemotaxis_sensory_transducer_Clo1313_0707 or GenBank_transcriptional_repressor,_CopY_family_Clo1313_2485) and (GenBank_Cobalt_ATP__binding_cassette__like_protein_Clo1313_0476 or GenBank_ABC_transporter_related_protein_Clo1313_0487) | -
(FeFe)-hydrogenase, ferredoxin dependent, membrane-bound | 2 Reducedferredoxin_c [cytosol] + 3 H plus c [cytosol] => 2 Oxidizedferredoxin_c [cytosol] + hydrogen gas [cytosol] + H plus e [extracellular space] | several | 1.12.7.2, 1.12.99.- | GenBank_hydrogenase_expression/formation_protein_HypE_Clo1313_0564 or GenBank_hydrogenase_expression/formation_protein_HypD_Clo1313_0565 or GenBank_hydrogenase_assembly_chaperone_hypC/hupF_Clo1313_0566 or GenBank_NiFe_hydrogenase_maturation_protein_HypF_Clo1313_0567 or GenBank_hydrogenase_accessory_protein_HypB_Clo1313_0568 or GenBank_hydrogenase_expression/synthesis_HypA_Clo1313_0569 or GenBank_4Fe__4S_ferredoxin_iron__sulfur_binding_domain__containing_protein_Clo1313_0570 or GenBank_NADH__ubiquinone_oxidoreductase_chain_49kDa_Clo1313_0571 or GenBank_ech_hydrogenase,_subunit_EchD,_putative_Clo1313_0572 or GenBank_NADH_ubiquinone_oxidoreductase_20_kDa_subunit_Clo1313_0573 or GenBank_respiratory__chain_NADH_dehydrogenase_subunit_1_Clo1313_0574 or GenBank_NADH/Ubiquinone/plastoquinone_complex_I_Clo1313_0575 or GenBank_hydrogenase,_Fe__only_Clo1313_1881 or GenBank_hydrogenase,_Fe__only_Clo1313_1791 | -
Ferredoxin:NAD oxidoreductase (membrane bound) | 2 Reducedferredoxin_c [cytosol] + 2 H plus c [cytosol] + NAD_c [cytosol] <=> 2 Oxidizedferredoxin_c [cytosol] + H plus e [extracellular space] + NADH_c [cytosol] | several | 1.18.1.3 | GenBank_electron_transport_complex,_RnfABCDGE_type,_C_subunit_Clo1313_0061 or GenBank_electron_transport_complex,_RnfABCDGE_type,_D_subunit_Clo1313_0062 or GenBank_electron_transport_complex,_RnfABCDGE_type,_G_subunit_Clo1313_0063 or GenBank_electron_transport_complex,_RnfABCDGE_type,_E_subunit_Clo1313_0064 or GenBank_electron_transport_complex,_RnfABCDGE_type,_A_subunit_Clo1313_0065 or GenBank_electron_transport_complex,_RnfABCDGE_type,_B_subunit_Clo1313_0066 | -
potassium/proton antiport | K plus e [extracellular space] + H plus c [cytosol] <=> K plus c [cytosol] + H plus e [extracellular space] | several | - | GenBank_sodium/hydrogen_exchanger_Clo1313_0346 | -
Hydrogen transport | hydrogen gas [cytosol] <=> H2_e [extracellular space] | several | - | - | -
Oligo-cellulose (2) transport via ABC system | ATP_c [cytosol] + CELB_e [extracellular space] + H2O_c [cytosol] => ADP_c [cytosol] + CELB_c [cytosol] + H plus c [cytosol] + Phosphate_c [cytosol] | several | - | GenBank_binding__protein__dependent_transport_systems_inner_membrane_component_Clo1313_1196 or GenBank_extracellular_solute__binding_protein_family_1_Clo1313_2786 or GenBank_ABC_transporter_related_protein_Clo1313_2554 or GenBank_hypothetical_protein_Clo1313_0077 or GenBank_periplasmic_binding_protein/LacI_transcriptional_regulator_Clo1313_1828 | -
Oligo-cellulose (3) transport via ABC system | ATP_c [cytosol] + Cellotriose_e [extracellular space] + H2O_c [cytosol] => ADP_c [cytosol] + Cellotriose_c [cytosol] + H plus c [cytosol] + Phosphate_c [cytosol] | several | - | GenBank_binding__protein__dependent_transport_systems_inner_membrane_component_Clo1313_1196 or GenBank_periplasmic_binding_protein/LacI_transcriptional_regulator_Clo1313_1828 or GenBank_hypothetical_protein_Clo1313_0077 or GenBank_extracellular_solute__binding_protein_family_1_Clo1313_2786 or GenBank_extracellular_solute__binding_protein_family_1_Clo1313_1194 | -
Oligo-cellulose (4) transport via ABC system | ATP_c [cytosol] + Cellotetraose_e [extracellular space] + H2O_c [cytosol] => ADP_c [cytosol] + Cellotetraose_c [cytosol] + H plus c [cytosol] + Phosphate_c [cytosol] | several | - | GenBank_binding__protein__dependent_transport_systems_inner_membrane_component_Clo1313_1196 or GenBank_hypothetical_protein_Clo1313_0077 or GenBank_extracellular_solute__binding_protein_family_1_Clo1313_2786 or GenBank_extracellular_solute__binding_protein_family_1_Clo1313_1194 | -
Oligo-cellulose (5) transport via ABC system | ATP_c [cytosol] + Cellopentaose_e [extracellular space] + H2O_c [cytosol] => ADP_c [cytosol] + Cellopentaose_c [cytosol] + H plus c [cytosol] + Phosphate_c [cytosol] | several | - | GenBank_binding__protein__dependent_transport_systems_inner_membrane_component_Clo1313_1196 or GenBank_hypothetical_protein_Clo1313_0077 or GenBank_extracellular_solute__binding_protein_family_1_Clo1313_2786 or GenBank_extracellular_solute__binding_protein_family_1_Clo1313_1194 | -
Oligo-cellulose (6) transport via ABC system | ATP_c [cytosol] + Cellohexaose_e [extracellular space] + H2O_c [cytosol] => ADP_c [cytosol] + Cellohexaose_c [cytosol] + H plus c [cytosol] + Phosphate_c [cytosol] | several | - | GenBank_binding__protein__dependent_transport_systems_inner_membrane_component_Clo1313_1196 or GenBank_hypothetical_protein_Clo1313_0077 or GenBank_extracellular_solute__binding_protein_family_1_Clo1313_2786 or GenBank_extracellular_solute__binding_protein_family_1_Clo1313_1194 | -
Urea transport via ABC system | ATP_c [cytosol] + H2O_c [cytosol] + Urea_e [extracellular space] => ADP_c [cytosol] + H plus c [cytosol] + Phosphate_c [cytosol] + Urea_c [cytosol] | several | - | GenBank_urea_ABC_transporter,_permease_protein_UrtC_Clo1313_2495 or GenBank_urea_ABC_transporter,_ATP__binding_protein_UrtD_Clo1313_2494 or GenBank_urea_ABC_transporter,_urea_binding_protein_Clo1313_2497 or GenBank_urea_ABC_transporter,_permease_protein_UrtB_Clo1313_2496 or GenBank_urea_ABC_transporter,_ATP__binding_protein_UrtE_Clo1313_2493 | -
Magnesium transport via ABC system | ATP_c [cytosol] + H2O_c [cytosol] + Mg_e [extracellular space] => ADP_c [cytosol] + H plus c [cytosol] + Mg_c [cytosol] + Phosphate_c [cytosol] | several | 3.6.3.2 | GenBank_NLPA_lipoprotein_Clo1313_2321 or GenBank_Mg2_transporter_protein_CorA_family_protein_Clo1313_2888 or GenBank_amino_acid_adenylation_domain_protein_Clo1313_2577 or GenBank_extracellular_solute__binding_protein_family_3_Clo1313_0391 or GenBank_magnesium_transporter_Clo1313_2610 | -
Sulfate transport via ABC system | ATP_c [cytosol] + H2O_c [cytosol] + Sulfate_e [extracellular space] => ADP_c [cytosol] + H plus c [cytosol] + Phosphate_c [cytosol] + Sulfate_c [cytosol] | several | 3.6.3.25 | GenBank_spermidine/putrescine_ABC_transporter_ATPase_subunit_Clo1313_1472 or GenBank_ABC_transporter_related_protein_Clo1313_2338 or GenBank_extracellular_solute__binding_protein_family_3_Clo1313_2336 or GenBank_sulfate_ABC_transporter,_periplasmic_sulfate__binding_protein_Clo1313_0114 or GenBank_sulfate_ABC_transporter,_inner_membrane_subunit_CysT_Clo1313_0115 or GenBank_sulfate_ABC_transporter,_inner_membrane_subunit_CysW_Clo1313_0116 or GenBank_sulfate_ABC_transporter,_ATPase_subunit_Clo1313_0117 | -
Phosphate transport via ABC system | ATP_c [cytosol] + H2O_c [cytosol] + Phosphate_e [extracellular space] => ADP_c [cytosol] + H plus c [cytosol] + 2 Phosphate_c [cytosol] | several | 3.6.3.27 | GenBank_putative_phosphate_transport_regulator_Clo1313_0552 | -
Iron (III) transport via ABC system | ATP_c [cytosol] + iron ion (3+ charge) [extracellular space] + H2O_c [cytosol] => ADP_c [cytosol] + Iron (Fe3+) [cytosol] + H plus c [cytosol] + Phosphate_c [cytosol] | several | 3.6.3.30 | GenBank_ABC_transporter_related_protein_Clo1313_2426 or GenBank_excinuclease_ABC,_A_subunit_Clo1313_1916 or GenBank_ABC_transporter_related_protein_Clo1313_0378 or GenBank_oligopeptide/dipeptide_ABC_transporter,_ATPase_subunit_Clo1313_0511 or GenBank_ABC_transporter_related_protein_Clo1313_1689 or GenBank_ABC__3_protein_Clo1313_1688 or GenBank_sulfate_ABC_transporter,_ATPase_subunit_Clo1313_0117 or GenBank_ABC_transporter_related_protein_Clo1313_2472 or GenBank_periplasmic_solute_binding_protein_Clo1313_1690 or GenBank_ABC_transporter_related_protein_Clo1313_0833 or GenBank_Cobalt_ATP__binding_cassette__like_protein_Clo1313_0476 or GenBank_S__layer_domain__containing_protein_Clo1313_0084 or GenBank_extracellular_solute__binding_protein_family_3_Clo1313_0391 | -
Sodium transport via ABC system | ATP_c [cytosol] + H2O_c [cytosol] + Na plus e [extracellular space] => Na plus c [cytosol] + Phosphate_c [cytosol] + ADP_c [cytosol] + H plus c [cytosol] | several | - | GenBank_ABC_transporter_transmembrane_region_Clo1313_1824 or GenBank_oligopeptide/dipeptide_ABC_transporter,_ATPase_subunit_Clo1313_0512 | -
Fucose transport via ABC system | ATP_c [cytosol] + L Fucose c [extracellular space] + H2O_c [cytosol] => ADP_c [cytosol] + L Fucose c [cytosol] + H plus c [cytosol] + Phosphate_c [cytosol] | several | - | (GenBank_extracellular_solute__binding_protein_family_1_Clo1313_1167 or GenBank_extracellular_solute__binding_protein_family_1_Clo1313_1194 or GenBank_extracellular_solute__binding_protein_family_1_Clo1313_2786 or GenBank_extracellular_solute__binding_protein_family_1_Clo1313_2628) and (GenBank_binding__protein__dependent_transport_systems_inner_membrane_component_Clo1313_1195 or GenBank_binding__protein__dependent_transport_systems_inner_membrane_component_Clo1313_1196 or GenBank_binding__protein__dependent_transport_systems_inner_membrane_component_Clo1313_2784 or GenBank_binding__protein__dependent_transport_systems_inner_membrane_component_Clo1313_2783) and GenBank_ABC_transporter_related_protein_Clo1313_2554 | -
D-Glucose transport via ABC system | ATP_c [cytosol] + D Glucose c [extracellular space] + H2O_c [cytosol] => ADP_c [cytosol] + D Glucose c [cytosol] + H plus c [cytosol] + Phosphate_c [cytosol] | several | 3.6.3.17 | (GenBank_extracellular_solute__binding_protein_family_1_Clo1313_1167 or GenBank_extracellular_solute__binding_protein_family_1_Clo1313_1194 or GenBank_extracellular_solute__binding_protein_family_1_Clo1313_2786 or GenBank_extracellular_solute__binding_protein_family_1_Clo1313_2628) and (GenBank_binding__protein__dependent_transport_systems_inner_membrane_component_Clo1313_1195 or GenBank_binding__protein__dependent_transport_systems_inner_membrane_component_Clo1313_1196 or GenBank_binding__protein__dependent_transport_systems_inner_membrane_component_Clo1313_2784 or GenBank_binding__protein__dependent_transport_systems_inner_membrane_component_Clo1313_2783) and GenBank_ABC_transporter_related_protein_Clo1313_2554 | -
Sorbitol transport via ABC system | ATP_c [cytosol] + H2O_c [cytosol] + Sorbitol_c [extracellular space] => ADP_c [cytosol] + H plus c [cytosol] + Phosphate_c [cytosol] + Sorbitol_c [cytosol] | several | - | (GenBank_extracellular_solute__binding_protein_family_1_Clo1313_1167 or GenBank_extracellular_solute__binding_protein_family_1_Clo1313_1194 or GenBank_extracellular_solute__binding_protein_family_1_Clo1313_2786 or GenBank_extracellular_solute__binding_protein_family_1_Clo1313_2628) and (GenBank_binding__protein__dependent_transport_systems_inner_membrane_component_Clo1313_1195 or GenBank_binding__protein__dependent_transport_systems_inner_membrane_component_Clo1313_1196 or GenBank_binding__protein__dependent_transport_systems_inner_membrane_component_Clo1313_2784 or GenBank_binding__protein__dependent_transport_systems_inner_membrane_component_Clo1313_2783) and GenBank_ABC_transporter_related_protein_Clo1313_2554 | -
Fructose transport via ABC system | ATP_c [cytosol] + D Fructose c [extracellular space] + H2O_c [cytosol] => ADP_c [cytosol] + D Fructose c [cytosol] + H plus c [cytosol] + Phosphate_c [cytosol] | several | 7.5.2.- | (GenBank_extracellular_solute__binding_protein_family_1_Clo1313_1167 or GenBank_extracellular_solute__binding_protein_family_1_Clo1313_1194 or GenBank_extracellular_solute__binding_protein_family_1_Clo1313_2786 or GenBank_extracellular_solute__binding_protein_family_1_Clo1313_2628) and (GenBank_binding__protein__dependent_transport_systems_inner_membrane_component_Clo1313_1195 or GenBank_binding__protein__dependent_transport_systems_inner_membrane_component_Clo1313_1196 or GenBank_binding__protein__dependent_transport_systems_inner_membrane_component_Clo1313_2784 or GenBank_binding__protein__dependent_transport_systems_inner_membrane_component_Clo1313_2783) and GenBank_ABC_transporter_related_protein_Clo1313_2554 | -
Acetate diffusion | Acetate_c [cytosol] => Acetate_e [extracellular space] | several | - | - | -

Genes: GenBank_hydrogenase_expression/formation_protein_HypE_Clo1313_0564, GenBank_hydrogenase_expression/formation_protein_HypD_Clo1313_0565, GenBank_hydrogenase_assembly_chaperone_hypC/hupF_Clo1313_0566, GenBank_NiFe_hydrogenase_maturation_protein_HypF_Clo1313_0567, GenBank_hydrogenase_accessory_protein_HypB_Clo1313_0568, GenBank_hydrogenase_expression/synthesis_HypA_Clo1313_0569, GenBank_4Fe__4S_ferredoxin_iron__sulfur_binding_domain__containing_protein_Clo1313_0570, GenBank_NADH__ubiquinone_oxidoreductase_chain_49kDa_Clo1313_0571, GenBank_ech_hydrogenase,_subunit_EchD,_putative_Clo1313_0572, GenBank_NADH_ubiquinone_oxidoreductase_20_kDa_subunit_Clo1313_0573, GenBank_respiratory__chain_NADH_dehydrogenase_subunit_1_Clo1313_0574, GenBank_NADH/Ubiquinone/plastoquinone_complex_I_Clo1313_0575, GenBank_hydrogenase,_Fe__only_Clo1313_1881, GenBank_hydrogenase,_Fe__only_Clo1313_1791, GenBank_electron_transport_complex,_RnfABCDGE_type,_C_subunit_Clo1313_0061, GenBank_electron_transport_complex,_RnfABCDGE_type,_D_subunit_Clo1313_0062, GenBank_electron_transport_complex,_RnfABCDGE_type,_G_subunit_Clo1313_0063, GenBank_electron_transport_complex,_RnfABCDGE_type,_E_subunit_Clo1313_0064, GenBank_electron_transport_complex,_RnfABCDGE_type,_A_subunit_Clo1313_0065, GenBank_electron_transport_complex,_RnfABCDGE_type,_B_subunit_Clo1313_0066, GenBank_glycoside_hydrolase_family_9_Clo1313_1396, GenBank_binding__protein__dependent_transport_systems_inner_membrane_component_Clo1313_1196, GenBank_extracellular_solute__binding_protein_family_1_Clo1313_2786, GenBank_ABC_transporter_related_protein_Clo1313_2554, GenBank_hypothetical_protein_Clo1313_0077, GenBank_periplasmic_binding_protein/LacI_transcriptional_regulator_Clo1313_1828, GenBank_extracellular_solute__binding_protein_family_1_Clo1313_1194, GenBank_urea_ABC_transporter,_permease_protein_UrtC_Clo1313_2495, GenBank_urea_ABC_transporter,_ATP__binding_protein_UrtD_Clo1313_2494, GenBank_urea_ABC_transporter,_urea_binding_protein_Clo1313_2497, GenBank_urea_ABC_transporter,_permease_protein_UrtB_Clo1313_2496, GenBank_urea_ABC_transporter,_ATP__binding_protein_UrtE_Clo1313_2493, GenBank_NLPA_lipoprotein_Clo1313_2321, GenBank_Mg2_transporter_protein_CorA_family_protein_Clo1313_2888, GenBank_amino_acid_adenylation_domain_protein_Clo1313_2577, GenBank_extracellular_solute__binding_protein_family_3_Clo1313_0391, GenBank_magnesium_transporter_Clo1313_2610, GenBank_spermidine/putrescine_ABC_transporter_ATPase_subunit_Clo1313_1472, GenBank_ABC_transporter_related_protein_Clo1313_2338, GenBank_extracellular_solute__binding_protein_family_3_Clo1313_2336, GenBank_sulfate_ABC_transporter,_periplasmic_sulfate__binding_protein_Clo1313_0114, GenBank_sulfate_ABC_transporter,_inner_membrane_subunit_CysT_Clo1313_0115, GenBank_sulfate_ABC_transporter,_inner_membrane_subunit_CysW_Clo1313_0116, GenBank_sulfate_ABC_transporter,_ATPase_subunit_Clo1313_0117, GenBank_putative_phosphate_transport_regulator_Clo1313_0552, GenBank_ABC_transporter_related_protein_Clo1313_2426, GenBank_excinuclease_ABC,_A_subunit_Clo1313_1916, GenBank_ABC_transporter_related_protein_Clo1313_0378, GenBank_oligopeptide/dipeptide_ABC_transporter,_ATPase_subunit_Clo1313_0511, GenBank_ABC_transporter_related_protein_Clo1313_1689, GenBank_ABC__3_protein_Clo1313_1688, GenBank_ABC_transporter_related_protein_Clo1313_2472, GenBank_periplasmic_solute_binding_protein_Clo1313_1690, GenBank_ABC_transporter_related_protein_Clo1313_0833, GenBank_Cobalt_ATP__binding_cassette__like_protein_Clo1313_0476, GenBank_S__layer_domain__containing_protein_Clo1313_0084, GenBank_binding__protein__dependent_transport_systems_inner_membrane_component_Clo1313_1473, GenBank_binding__protein__dependent_transport_systems_inner_membrane_component_Clo1313_1474, GenBank_polar_amino_acid_ABC_transporter,_inner_membrane_subunit_Clo1313_0794, GenBank_polar_amino_acid_ABC_transporter,_inner_membrane_subunit_Clo1313_2953, GenBank_ABC_transporter_related_protein_Clo1313_0795, GenBank_ABC_transporter_related_protein_Clo1313_2954, GenBank_inner__membrane_translocator_Clo1313_0079, GenBank_inner__membrane_translocator_Clo1313_2347, GenBank_ABC_transporter_transmembrane_region_Clo1313_1824, GenBank_oligopeptide/dipeptide_ABC_transporter,_ATPase_subunit_Clo1313_0512, GenBank_phosphate_transporter_Clo1313_0551, GenBank_extracellular_solute__binding_protein_family_1_Clo1313_1167, GenBank_extracellular_solute__binding_protein_family_1_Clo1313_2628, GenBank_binding__protein__dependent_transport_systems_inner_membrane_component_Clo1313_1195, GenBank_binding__protein__dependent_transport_systems_inner_membrane_component_Clo1313_2784, GenBank_binding__protein__dependent_transport_systems_inner_membrane_component_Clo1313_2783, GenBank_ABC_transporter_related_protein_Clo1313_0078, GenBank_ABC_transporter_related_protein_Clo1313_1830, GenBank_ABC_transporter_related_protein_Clo1313_2345, GenBank_inner__membrane_translocator_Clo1313_2346, GenBank_cobalt_transport_protein_Clo1313_0488, GenBank_hypothetical_protein_Clo1313_0530, GenBank_methyl__accepting_chemotaxis_sensory_transducer_Clo1313_0707, GenBank_transcriptional_repressor,_CopY_family_Clo1313_2485, GenBank_ABC_transporter_related_protein_Clo1313_0487, GenBank_sodium/hydrogen_exchanger_Clo1313_0346

Subsystem: Transport